One subsystem of 446.995 (emmamglass/PATHGENN), a genome-scale metabolic model of Legionella pneumophila: 4 reactions and 3 genes.
The model file names no subsystems; reactions are grouped by the subsystem or pathway that their identifiers have in BiGG, VMH, KEGG or MetaCyc, so a group may be only a fragment of its pathway.
Gene identifiers with a prefix, such as lpe:lp12_2898, appear to be sequence matches in KEGG and can belong to other species.

reaction | equation | compartment | EC | gene rule | PMID
pseudotropine:NADP+ 3-oxidoreductase | Tropine + NADP ⇌ Tropinone + NADPH + H+ | cytosol | 1.1.1.206 | llg:44548918_00676 | -
Primary-Amine Oxidase | N-Methylputrescine + O2 → 1-Methylpyrrolinium + NH3 + H2O2 | cytosol | 1.4.3.21 | lpe:lp12_2898 | -
Primary-Amine Oxidase | Cadaverine + H2O + O2 → 5-Aminopentanal + NH3 + H2O2 | cytosol | 1.4.3.21 | lpe:lp12_2898 | -
Putrescine:putrescine 4-aminobutyltransferase (ammonia-forming) | 2 Putrescine ⇌ Homospermidine + NH3 | cytosol | 2.5.1.44 | lpn:lpg2495 | -

Genes: llg:44548918_00676, lpe:lp12_2898, lpn:lpg2495

Subsystem: Tropane, piperidine and pyridine alkaloid biosynthesis